One subsystem of The Consensus Genome-Scale Metabolic Model of Yeast (SysBioChalmers/overflow), a genome-scale metabolic model of Saccharomyces cerevisiae S288C: 713 reactions and 32 genes (part 2 of 8).

- 14.6212 prot_P17898 [cytoplasm] + diglyceride (1-18:0, 2-18:1) [endoplasmic reticulum membrane] + CDP-choline [endoplasmic reticulum membrane] -> H+ [endoplasmic reticulum membrane] + CMP [endoplasmic reticulum membrane] + phosphatidylcholine (1-18:0, 2-18:1) [endoplasmic reticulum membrane]. cholinephosphotransferase (1-18:0, 2-18:1), ER membrane (EC 2.7.8.1, 2.7.8.2), encoded by CPT1. PMID 22345606.
- 12.6865 prot_P22140 [cytoplasm] + diglyceride (1-18:1, 2-18:1) [endoplasmic reticulum membrane] + CDP-choline [endoplasmic reticulum membrane] -> H+ [endoplasmic reticulum membrane] + CMP [endoplasmic reticulum membrane] + phosphatidylcholine (1-18:1, 2-18:1) [endoplasmic reticulum membrane]. cholinephosphotransferase (1-18:1, 2-18:1), ER membrane (EC 2.7.8.1, 2.7.8.2), encoded by EPT1. PMID 22345606.
- 14.6212 prot_P17898 [cytoplasm] + diglyceride (1-18:1, 2-18:1) [endoplasmic reticulum membrane] + CDP-choline [endoplasmic reticulum membrane] -> H+ [endoplasmic reticulum membrane] + CMP [endoplasmic reticulum membrane] + phosphatidylcholine (1-18:1, 2-18:1) [endoplasmic reticulum membrane]. cholinephosphotransferase (1-18:1, 2-18:1), ER membrane (EC 2.7.8.1, 2.7.8.2), encoded by CPT1. PMID 22345606.
- 0.0147354 prot_P39105 [cytoplasm] + phosphatidylcholine (1-16:0, 2-16:1) [cell envelope] + H2O [cell envelope] -> H+ [cell envelope] + 1-acylglycerophosphocholine (16:0) [cell envelope] + palmitoleate [cell envelope]. PC phospholipase B (1-16:0, 2-16:1), cell envelope (EC 3.1.1.5), encoded by PLB1. PMID 22345606.
- 0.0147354 prot_P39105 [cytoplasm] + H2O [cell envelope] + 1-acylglycerophosphocholine (16:0) [cell envelope] -> H+ [cell envelope] + sn-glycero-3-phosphocholine [cell envelope] + palmitate [cell envelope]. LPC phospholipase B (16:0), cell envelope (EC 3.1.1.5), encoded by PLB1. PMID 22345606.
- 0.0147354 prot_P39105 [cytoplasm] + H2O [cell envelope] + phosphatidylcholine (1-16:1, 2-16:1) [cell envelope] -> H+ [cell envelope] + palmitoleate [cell envelope] + 1-acylglycerophosphocholine (16:1) [cell envelope]. PC phospholipase B (1-16:1, 2-16:1), cell envelope (EC 3.1.1.5), encoded by PLB1. PMID 22345606.
- 0.0147354 prot_P39105 [cytoplasm] + H2O [cell envelope] + 1-acylglycerophosphocholine (16:1) [cell envelope] -> H+ [cell envelope] + sn-glycero-3-phosphocholine [cell envelope] + palmitoleate [cell envelope]. LPC phospholipase B (16:1), cell envelope (EC 3.1.1.5), encoded by PLB1. PMID 22345606.
- 0.0147354 prot_P39105 [cytoplasm] + H2O [cell envelope] + phosphatidylcholine (1-18:0, 2-16:1) [cell envelope] -> H+ [cell envelope] + palmitoleate [cell envelope] + 1-acylglycerophosphocholine (18:0) [cell envelope]. PC phospholipase B (1-18:0, 2-16:1), cell envelope (EC 3.1.1.5), encoded by PLB1. PMID 22345606.
- 0.0147354 prot_P39105 [cytoplasm] + H2O [cell envelope] + 1-acylglycerophosphocholine (18:0) [cell envelope] -> H+ [cell envelope] + sn-glycero-3-phosphocholine [cell envelope] + stearate [cell envelope]. LPC phospholipase B (18:0), cell envelope (EC 3.1.1.5), encoded by PLB1. PMID 22345606.
- 0.0147354 prot_P39105 [cytoplasm] + H2O [cell envelope] + phosphatidylcholine (1-18:1, 2-16:1) [cell envelope] -> H+ [cell envelope] + palmitoleate [cell envelope] + 1-acylglycerophosphocholine (18:1) [cell envelope]. PC phospholipase B (1-18:1, 2-16:1), cell envelope (EC 3.1.1.5), encoded by PLB1. PMID 22345606.
- 0.0147354 prot_P39105 [cytoplasm] + H2O [cell envelope] + 1-acylglycerophosphocholine (18:1) [cell envelope] -> H+ [cell envelope] + sn-glycero-3-phosphocholine [cell envelope] + oleate [cell envelope]. LPC phospholipase B (18:1), cell envelope (EC 3.1.1.5), encoded by PLB1. PMID 22345606.
- 0.0147354 prot_P39105 [cytoplasm] + H2O [cell envelope] + phosphatidylcholine (1-16:0, 2-18:1) [cell envelope] -> H+ [cell envelope] + 1-acylglycerophosphocholine (16:0) [cell envelope] + oleate [cell envelope]. PC phospholipase B (1-16:0, 2-18:1), cell envelope (EC 3.1.1.5), encoded by PLB1. PMID 22345606.
- 0.0147354 prot_P39105 [cytoplasm] + H2O [cell envelope] + phosphatidylcholine (1-16:1, 2-18:1) [cell envelope] -> H+ [cell envelope] + 1-acylglycerophosphocholine (16:1) [cell envelope] + oleate [cell envelope]. PC phospholipase B (1-16:1, 2-18:1), cell envelope (EC 3.1.1.5), encoded by PLB1. PMID 22345606.
- 0.0147354 prot_P39105 [cytoplasm] + H2O [cell envelope] + phosphatidylcholine (1-18:0, 2-18:1) [cell envelope] -> H+ [cell envelope] + 1-acylglycerophosphocholine (18:0) [cell envelope] + oleate [cell envelope]. PC phospholipase B (1-18:0, 2-18:1), cell envelope (EC 3.1.1.5), encoded by PLB1. PMID 22345606.
- 0.0147354 prot_P39105 [cytoplasm] + H2O [cell envelope] + phosphatidylcholine (1-18:1, 2-18:1) [cell envelope] -> H+ [cell envelope] + 1-acylglycerophosphocholine (18:1) [cell envelope] + oleate [cell envelope]. PC phospholipase B (1-18:1, 2-18:1), cell envelope (EC 3.1.1.5), encoded by PLB1. PMID 22345606.
- 0.0155142 prot_Q03674 [cytoplasm] + H2O [cell envelope] + phosphatidylethanolamine (1-16:0, 2-16:1) [cell envelope] -> H+ [cell envelope] + palmitoleate [cell envelope] + 1-acylglycerophosphoethanolamine (16:0) [cell envelope]. PE phospholipase B (1-16:0, 2-16:1), cell envelope (EC 3.1.1.5), encoded by PLB2. PMID 22345606.
- 0.0155142 prot_Q03674 [cytoplasm] + H2O [cell envelope] + 1-acylglycerophosphoethanolamine (16:0) [cell envelope] -> H+ [cell envelope] + palmitate [cell envelope] + sn-glycero-3-phosphoethanolamine [cell envelope]. LPE phospholipase B (16:0), cell envelope (EC 3.1.1.5), encoded by PLB2. PMID 22345606.
- 0.0147354 prot_P39105 [cytoplasm] + H2O [cell envelope] + 1-acylglycerophosphoethanolamine (16:0) [cell envelope] -> H+ [cell envelope] + palmitate [cell envelope] + sn-glycero-3-phosphoethanolamine [cell envelope]. LPE phospholipase B (16:0), cell envelope (EC 3.1.1.5), encoded by PLB1. PMID 22345606.
- 0.0147354 prot_P39105 [cytoplasm] + H2O [cell envelope] + phosphatidylethanolamine (1-16:0, 2-16:1) [cell envelope] -> H+ [cell envelope] + palmitoleate [cell envelope] + 1-acylglycerophosphoethanolamine (16:0) [cell envelope]. PE phospholipase B (1-16:0, 2-16:1), cell envelope (EC 3.1.1.5), encoded by PLB1. PMID 22345606.
- 0.0155142 prot_Q03674 [cytoplasm] + H2O [cell envelope] + phosphatidylethanolamine (1-16:1, 2-16:1) [cell envelope] -> H+ [cell envelope] + palmitoleate [cell envelope] + 1-acylglycerophosphoethanolamine (16:1) [cell envelope]. PE phospholipase B (1-16:1, 2-16:1), cell envelope (EC 3.1.1.5), encoded by PLB2. PMID 22345606.
- 0.0155142 prot_Q03674 [cytoplasm] + H2O [cell envelope] + 1-acylglycerophosphoethanolamine (16:1) [cell envelope] -> H+ [cell envelope] + palmitoleate [cell envelope] + sn-glycero-3-phosphoethanolamine [cell envelope]. LPE phospholipase B (16:1), cell envelope (EC 3.1.1.5), encoded by PLB2. PMID 22345606.
- 0.0147354 prot_P39105 [cytoplasm] + H2O [cell envelope] + 1-acylglycerophosphoethanolamine (16:1) [cell envelope] -> H+ [cell envelope] + palmitoleate [cell envelope] + sn-glycero-3-phosphoethanolamine [cell envelope]. LPE phospholipase B (16:1), cell envelope (EC 3.1.1.5), encoded by PLB1. PMID 22345606.
- 0.0147354 prot_P39105 [cytoplasm] + H2O [cell envelope] + phosphatidylethanolamine (1-16:1, 2-16:1) [cell envelope] -> H+ [cell envelope] + palmitoleate [cell envelope] + 1-acylglycerophosphoethanolamine (16:1) [cell envelope]. PE phospholipase B (1-16:1, 2-16:1), cell envelope (EC 3.1.1.5), encoded by PLB1. PMID 22345606.
- 0.0155142 prot_Q03674 [cytoplasm] + H2O [cell envelope] + phosphatidylethanolamine (1-18:0, 2-16:1) [cell envelope] -> H+ [cell envelope] + palmitoleate [cell envelope] + 1-acylglycerophosphoethanolamine (18:0) [cell envelope]. PE phospholipase B (1-18:0, 2-16:1), cell envelope (EC 3.1.1.5), encoded by PLB2. PMID 22345606.
- 0.0155142 prot_Q03674 [cytoplasm] + H2O [cell envelope] + 1-acylglycerophosphoethanolamine (18:0) [cell envelope] -> H+ [cell envelope] + stearate [cell envelope] + sn-glycero-3-phosphoethanolamine [cell envelope]. LPE phospholipase B (18:0), cell envelope (EC 3.1.1.5), encoded by PLB2. PMID 22345606.
- 0.0147354 prot_P39105 [cytoplasm] + H2O [cell envelope] + 1-acylglycerophosphoethanolamine (18:0) [cell envelope] -> H+ [cell envelope] + stearate [cell envelope] + sn-glycero-3-phosphoethanolamine [cell envelope]. LPE phospholipase B (18:0), cell envelope (EC 3.1.1.5), encoded by PLB1. PMID 22345606.
- 0.0147354 prot_P39105 [cytoplasm] + H2O [cell envelope] + phosphatidylethanolamine (1-18:0, 2-16:1) [cell envelope] -> H+ [cell envelope] + palmitoleate [cell envelope] + 1-acylglycerophosphoethanolamine (18:0) [cell envelope]. PE phospholipase B (1-18:0, 2-16:1), cell envelope (EC 3.1.1.5), encoded by PLB1. PMID 22345606.
- 0.0155142 prot_Q03674 [cytoplasm] + H2O [cell envelope] + phosphatidylethanolamine (1-18:1, 2-16:1) [cell envelope] -> H+ [cell envelope] + palmitoleate [cell envelope] + 1-acylglycerophosphoethanolamine (18:1) [cell envelope]. PE phospholipase B (1-18:1, 2-16:1), cell envelope (EC 3.1.1.5), encoded by PLB2. PMID 22345606.
- 0.0155142 prot_Q03674 [cytoplasm] + H2O [cell envelope] + 1-acylglycerophosphoethanolamine (18:1) [cell envelope] -> H+ [cell envelope] + oleate [cell envelope] + sn-glycero-3-phosphoethanolamine [cell envelope]. LPE phospholipase B (18:1), cell envelope (EC 3.1.1.5), encoded by PLB2. PMID 22345606.
- 0.0147354 prot_P39105 [cytoplasm] + H2O [cell envelope] + 1-acylglycerophosphoethanolamine (18:1) [cell envelope] -> H+ [cell envelope] + oleate [cell envelope] + sn-glycero-3-phosphoethanolamine [cell envelope]. LPE phospholipase B (18:1), cell envelope (EC 3.1.1.5), encoded by PLB1. PMID 22345606.
- 0.0147354 prot_P39105 [cytoplasm] + H2O [cell envelope] + phosphatidylethanolamine (1-18:1, 2-16:1) [cell envelope] -> H+ [cell envelope] + palmitoleate [cell envelope] + 1-acylglycerophosphoethanolamine (18:1) [cell envelope]. PE phospholipase B (1-18:1, 2-16:1), cell envelope (EC 3.1.1.5), encoded by PLB1. PMID 22345606.
- 0.0155142 prot_Q03674 [cytoplasm] + H2O [cell envelope] + phosphatidylethanolamine (1-16:0, 2-18:1) [cell envelope] -> H+ [cell envelope] + oleate [cell envelope] + 1-acylglycerophosphoethanolamine (16:0) [cell envelope]. PE phospholipase B (1-16:0, 2-18:1), cell envelope (EC 3.1.1.5), encoded by PLB2. PMID 22345606.
- 0.0147354 prot_P39105 [cytoplasm] + H2O [cell envelope] + phosphatidylethanolamine (1-16:0, 2-18:1) [cell envelope] -> H+ [cell envelope] + oleate [cell envelope] + 1-acylglycerophosphoethanolamine (16:0) [cell envelope]. PE phospholipase B (1-16:0, 2-18:1), cell envelope (EC 3.1.1.5), encoded by PLB1. PMID 22345606.
- 0.0155142 prot_Q03674 [cytoplasm] + H2O [cell envelope] + phosphatidylethanolamine (1-16:1, 2-18:1) [cell envelope] -> H+ [cell envelope] + oleate [cell envelope] + 1-acylglycerophosphoethanolamine (16:1) [cell envelope]. PE phospholipase B (1-16:1, 2-18:1), cell envelope (EC 3.1.1.5), encoded by PLB2. PMID 22345606.
- 0.0147354 prot_P39105 [cytoplasm] + H2O [cell envelope] + phosphatidylethanolamine (1-16:1, 2-18:1) [cell envelope] -> H+ [cell envelope] + oleate [cell envelope] + 1-acylglycerophosphoethanolamine (16:1) [cell envelope]. PE phospholipase B (1-16:1, 2-18:1), cell envelope (EC 3.1.1.5), encoded by PLB1. PMID 22345606.
- 0.0155142 prot_Q03674 [cytoplasm] + H2O [cell envelope] + phosphatidylethanolamine (1-18:0, 2-18:1) [cell envelope] -> H+ [cell envelope] + oleate [cell envelope] + 1-acylglycerophosphoethanolamine (18:0) [cell envelope]. PE phospholipase B (1-18:0, 2-18:1), cell envelope (EC 3.1.1.5), encoded by PLB2. PMID 22345606.
- 0.0147354 prot_P39105 [cytoplasm] + H2O [cell envelope] + phosphatidylethanolamine (1-18:0, 2-18:1) [cell envelope] -> H+ [cell envelope] + oleate [cell envelope] + 1-acylglycerophosphoethanolamine (18:0) [cell envelope]. PE phospholipase B (1-18:0, 2-18:1), cell envelope (EC 3.1.1.5), encoded by PLB1. PMID 22345606.
- 0.0155142 prot_Q03674 [cytoplasm] + H2O [cell envelope] + phosphatidylethanolamine (1-18:1, 2-18:1) [cell envelope] -> H+ [cell envelope] + oleate [cell envelope] + 1-acylglycerophosphoethanolamine (18:1) [cell envelope]. PE phospholipase B (1-18:1, 2-18:1), cell envelope (EC 3.1.1.5), encoded by PLB2. PMID 22345606.
- 0.0147354 prot_P39105 [cytoplasm] + H2O [cell envelope] + phosphatidylethanolamine (1-18:1, 2-18:1) [cell envelope] -> H+ [cell envelope] + oleate [cell envelope] + 1-acylglycerophosphoethanolamine (18:1) [cell envelope]. PE phospholipase B (1-18:1, 2-18:1), cell envelope (EC 3.1.1.5), encoded by PLB1. PMID 22345606.
- 0.0155142 prot_Q03674 [cytoplasm] + H2O [cell envelope] + phosphatidyl-L-serine (1-16:0, 2-16:1) [cell envelope] -> H+ [cell envelope] + palmitoleate [cell envelope] + 1-acylglycerophosphoserine (16:0) [cell envelope]. PS phospholipase B (1-16:0, 2-16:1), cell envelope (EC 3.1.1.5), encoded by PLB2. PMID 22345606.
- 0.0155142 prot_Q03674 [cytoplasm] + H2O [cell envelope] + 1-acylglycerophosphoserine (16:0) [cell envelope] -> H+ [cell envelope] + palmitate [cell envelope] + sn-glycero-3-phosphoserine [cell envelope]. LPS phospholipase B (16:0), cell envelope (EC 3.1.1.5), encoded by PLB2. PMID 22345606.
- 0.0154365 prot_Q08108 [cytoplasm] + H2O [cell envelope] + 1-acylglycerophosphoserine (16:0) [cell envelope] -> H+ [cell envelope] + palmitate [cell envelope] + sn-glycero-3-phosphoserine [cell envelope]. LPS phospholipase B (16:0), cell envelope (EC 3.1.1.5), encoded by PLB3. PMID 22345606.
- 0.0154365 prot_Q08108 [cytoplasm] + H2O [cell envelope] + phosphatidyl-L-serine (1-16:0, 2-16:1) [cell envelope] -> H+ [cell envelope] + palmitoleate [cell envelope] + 1-acylglycerophosphoserine (16:0) [cell envelope]. PS phospholipase B (1-16:0, 2-16:1), cell envelope (EC 3.1.1.5), encoded by PLB3. PMID 22345606.
- 0.0155142 prot_Q03674 [cytoplasm] + H2O [cell envelope] + phosphatidyl-L-serine (1-16:1, 2-16:1) [cell envelope] -> H+ [cell envelope] + palmitoleate [cell envelope] + 1-acylglycerophosphoserine (16:1) [cell envelope]. PS phospholipase B (1-16:1, 2-16:1), cell envelope (EC 3.1.1.5), encoded by PLB2. PMID 22345606.
- 0.0155142 prot_Q03674 [cytoplasm] + H2O [cell envelope] + 1-acylglycerophosphoserine (16:1) [cell envelope] -> H+ [cell envelope] + palmitoleate [cell envelope] + sn-glycero-3-phosphoserine [cell envelope]. LPS phospholipase B (16:1), cell envelope (EC 3.1.1.5), encoded by PLB2. PMID 22345606.
- 0.0154365 prot_Q08108 [cytoplasm] + H2O [cell envelope] + 1-acylglycerophosphoserine (16:1) [cell envelope] -> H+ [cell envelope] + palmitoleate [cell envelope] + sn-glycero-3-phosphoserine [cell envelope]. LPS phospholipase B (16:1), cell envelope (EC 3.1.1.5), encoded by PLB3. PMID 22345606.
- 0.0154365 prot_Q08108 [cytoplasm] + H2O [cell envelope] + phosphatidyl-L-serine (1-16:1, 2-16:1) [cell envelope] -> H+ [cell envelope] + palmitoleate [cell envelope] + 1-acylglycerophosphoserine (16:1) [cell envelope]. PS phospholipase B (1-16:1, 2-16:1), cell envelope (EC 3.1.1.5), encoded by PLB3. PMID 22345606.
- 0.0155142 prot_Q03674 [cytoplasm] + H2O [cell envelope] + phosphatidyl-L-serine (1-18:0, 2-16:1) [cell envelope] -> H+ [cell envelope] + palmitoleate [cell envelope] + 1-acylglycerophosphoserine (18:0) [cell envelope]. PS phospholipase B (1-18:0, 2-16:1), cell envelope (EC 3.1.1.5), encoded by PLB2. PMID 22345606.
- 0.0155142 prot_Q03674 [cytoplasm] + H2O [cell envelope] + 1-acylglycerophosphoserine (18:0) [cell envelope] -> H+ [cell envelope] + stearate [cell envelope] + sn-glycero-3-phosphoserine [cell envelope]. LPS phospholipase B (18:0), cell envelope (EC 3.1.1.5), encoded by PLB2. PMID 22345606.
- 0.0154365 prot_Q08108 [cytoplasm] + H2O [cell envelope] + 1-acylglycerophosphoserine (18:0) [cell envelope] -> H+ [cell envelope] + stearate [cell envelope] + sn-glycero-3-phosphoserine [cell envelope]. LPS phospholipase B (18:0), cell envelope (EC 3.1.1.5), encoded by PLB3. PMID 22345606.
- 0.0154365 prot_Q08108 [cytoplasm] + H2O [cell envelope] + phosphatidyl-L-serine (1-18:0, 2-16:1) [cell envelope] -> H+ [cell envelope] + palmitoleate [cell envelope] + 1-acylglycerophosphoserine (18:0) [cell envelope]. PS phospholipase B (1-18:0, 2-16:1), cell envelope (EC 3.1.1.5), encoded by PLB3. PMID 22345606.
- 0.0155142 prot_Q03674 [cytoplasm] + H2O [cell envelope] + phosphatidyl-L-serine (1-18:1, 2-16:1) [cell envelope] -> H+ [cell envelope] + palmitoleate [cell envelope] + 1-acylglycerophosphoserine (18:1) [cell envelope]. PS phospholipase B (1-18:1, 2-16:1), cell envelope (EC 3.1.1.5), encoded by PLB2. PMID 22345606.
- 0.0155142 prot_Q03674 [cytoplasm] + H2O [cell envelope] + 1-acylglycerophosphoserine (18:1) [cell envelope] -> H+ [cell envelope] + oleate [cell envelope] + sn-glycero-3-phosphoserine [cell envelope]. LPS phospholipase B (18:1), cell envelope (EC 3.1.1.5), encoded by PLB2. PMID 22345606.
- 0.0154365 prot_Q08108 [cytoplasm] + H2O [cell envelope] + 1-acylglycerophosphoserine (18:1) [cell envelope] -> H+ [cell envelope] + oleate [cell envelope] + sn-glycero-3-phosphoserine [cell envelope]. LPS phospholipase B (18:1), cell envelope (EC 3.1.1.5), encoded by PLB3. PMID 22345606.
- 0.0154365 prot_Q08108 [cytoplasm] + H2O [cell envelope] + phosphatidyl-L-serine (1-18:1, 2-16:1) [cell envelope] -> H+ [cell envelope] + palmitoleate [cell envelope] + 1-acylglycerophosphoserine (18:1) [cell envelope]. PS phospholipase B (1-18:1, 2-16:1), cell envelope (EC 3.1.1.5), encoded by PLB3. PMID 22345606.
- 0.0155142 prot_Q03674 [cytoplasm] + H2O [cell envelope] + phosphatidyl-L-serine (1-16:0, 2-18:1) [cell envelope] -> H+ [cell envelope] + oleate [cell envelope] + 1-acylglycerophosphoserine (16:0) [cell envelope]. PS phospholipase B (1-16:0, 2-18:1), cell envelope (EC 3.1.1.5), encoded by PLB2. PMID 22345606.
- 0.0154365 prot_Q08108 [cytoplasm] + H2O [cell envelope] + phosphatidyl-L-serine (1-16:0, 2-18:1) [cell envelope] -> H+ [cell envelope] + oleate [cell envelope] + 1-acylglycerophosphoserine (16:0) [cell envelope]. PS phospholipase B (1-16:0, 2-18:1), cell envelope (EC 3.1.1.5), encoded by PLB3. PMID 22345606.
- 0.0155142 prot_Q03674 [cytoplasm] + H2O [cell envelope] + phosphatidyl-L-serine (1-16:1, 2-18:1) [cell envelope] -> H+ [cell envelope] + oleate [cell envelope] + 1-acylglycerophosphoserine (16:1) [cell envelope]. PS phospholipase B (1-16:1, 2-18:1), cell envelope (EC 3.1.1.5), encoded by PLB2. PMID 22345606.
- 0.0154365 prot_Q08108 [cytoplasm] + H2O [cell envelope] + phosphatidyl-L-serine (1-16:1, 2-18:1) [cell envelope] -> H+ [cell envelope] + oleate [cell envelope] + 1-acylglycerophosphoserine (16:1) [cell envelope]. PS phospholipase B (1-16:1, 2-18:1), cell envelope (EC 3.1.1.5), encoded by PLB3. PMID 22345606.
- 0.0155142 prot_Q03674 [cytoplasm] + H2O [cell envelope] + phosphatidyl-L-serine (1-18:0, 2-18:1) [cell envelope] -> H+ [cell envelope] + oleate [cell envelope] + 1-acylglycerophosphoserine (18:0) [cell envelope]. PS phospholipase B (1-18:0, 2-18:1), cell envelope (EC 3.1.1.5), encoded by PLB2. PMID 22345606.
- 0.0154365 prot_Q08108 [cytoplasm] + H2O [cell envelope] + phosphatidyl-L-serine (1-18:0, 2-18:1) [cell envelope] -> H+ [cell envelope] + oleate [cell envelope] + 1-acylglycerophosphoserine (18:0) [cell envelope]. PS phospholipase B (1-18:0, 2-18:1), cell envelope (EC 3.1.1.5), encoded by PLB3. PMID 22345606.
- 0.0155142 prot_Q03674 [cytoplasm] + H2O [cell envelope] + phosphatidyl-L-serine (1-18:1, 2-18:1) [cell envelope] -> H+ [cell envelope] + oleate [cell envelope] + 1-acylglycerophosphoserine (18:1) [cell envelope]. PS phospholipase B (1-18:1, 2-18:1), cell envelope (EC 3.1.1.5), encoded by PLB2. PMID 22345606.
- 0.0154365 prot_Q08108 [cytoplasm] + H2O [cell envelope] + phosphatidyl-L-serine (1-18:1, 2-18:1) [cell envelope] -> H+ [cell envelope] + oleate [cell envelope] + 1-acylglycerophosphoserine (18:1) [cell envelope]. PS phospholipase B (1-18:1, 2-18:1), cell envelope (EC 3.1.1.5), encoded by PLB3. PMID 22345606.
- 0.0154365 prot_Q08108 [cytoplasm] + 1-phosphatidyl-1D-myo-inositol (1-16:0, 2-16:1) [cell envelope] + H2O [cell envelope] -> H+ [cell envelope] + palmitoleate [cell envelope] + 1-acylglycerophosphoinositol (16:0) [cell envelope]. PI phospholipase B (1-16:0, 2-16:1), cell envelope (EC 3.1.1.5), encoded by PLB3. PMID 22345606.
- 0.0154365 prot_Q08108 [cytoplasm] + H2O [cell envelope] + 1-acylglycerophosphoinositol (16:0) [cell envelope] -> 2 H+ [cell envelope] + palmitate [cell envelope] + 1-(sn-glycero-3-phospho)-1D-myo-inositol [cell envelope]. LPI phospholipase B (16:0), cell envelope (EC 3.1.1.5), encoded by PLB3. PMID 22345606. model.S(600,1752) curated (PR #222)
- 0.0154365 prot_Q08108 [cytoplasm] + 1-phosphatidyl-1D-myo-inositol (1-16:1, 2-16:1) [cell envelope] + H2O [cell envelope] -> H+ [cell envelope] + palmitoleate [cell envelope] + 1-acylglycerophosphoinositol (16:1) [cell envelope]. PI phospholipase B (1-16:1, 2-16:1), cell envelope (EC 3.1.1.5), encoded by PLB3. PMID 22345606.
- 0.0154365 prot_Q08108 [cytoplasm] + H2O [cell envelope] + 1-acylglycerophosphoinositol (16:1) [cell envelope] -> 2 H+ [cell envelope] + palmitoleate [cell envelope] + 1-(sn-glycero-3-phospho)-1D-myo-inositol [cell envelope]. LPI phospholipase B (16:1), cell envelope (EC 3.1.1.5), encoded by PLB3. PMID 22345606. model.S(600,1753) curated (PR #222)
- 0.0154365 prot_Q08108 [cytoplasm] + 1-phosphatidyl-1D-myo-inositol (1-18:0, 2-16:1) [cell envelope] + H2O [cell envelope] -> H+ [cell envelope] + palmitoleate [cell envelope] + 1-acylglycerophosphoinositol (18:0) [cell envelope]. PI phospholipase B (1-18:0, 2-16:1), cell envelope (EC 3.1.1.5), encoded by PLB3. PMID 22345606.
- 0.0154365 prot_Q08108 [cytoplasm] + H2O [cell envelope] + 1-acylglycerophosphoinositol (18:0) [cell envelope] -> 2 H+ [cell envelope] + stearate [cell envelope] + 1-(sn-glycero-3-phospho)-1D-myo-inositol [cell envelope]. LPI phospholipase B (18:0), cell envelope (EC 3.1.1.5), encoded by PLB3. PMID 22345606. model.S(600,1754) curated (PR #222)
- 0.0154365 prot_Q08108 [cytoplasm] + 1-phosphatidyl-1D-myo-inositol (1-18:1, 2-16:1) [cell envelope] + H2O [cell envelope] -> H+ [cell envelope] + palmitoleate [cell envelope] + 1-acylglycerophosphoinositol (18:1) [cell envelope]. PI phospholipase B (1-18:1, 2-16:1), cell envelope (EC 3.1.1.5), encoded by PLB3. PMID 22345606.
- 0.0154365 prot_Q08108 [cytoplasm] + H2O [cell envelope] + 1-acylglycerophosphoinositol (18:1) [cell envelope] -> 2 H+ [cell envelope] + oleate [cell envelope] + 1-(sn-glycero-3-phospho)-1D-myo-inositol [cell envelope]. LPI phospholipase B (18:1), cell envelope (EC 3.1.1.5), encoded by PLB3. PMID 22345606. model.S(600,1755) curated (PR #222)
- 0.0154365 prot_Q08108 [cytoplasm] + 1-phosphatidyl-1D-myo-inositol (1-16:0, 2-18:1) [cell envelope] + H2O [cell envelope] -> H+ [cell envelope] + oleate [cell envelope] + 1-acylglycerophosphoinositol (16:0) [cell envelope]. PI phospholipase B (1-16:0, 2-18:1), cell envelope (EC 3.1.1.5), encoded by PLB3. PMID 22345606.
- 0.0154365 prot_Q08108 [cytoplasm] + 1-phosphatidyl-1D-myo-inositol (1-16:1, 2-18:1) [cell envelope] + H2O [cell envelope] -> H+ [cell envelope] + oleate [cell envelope] + 1-acylglycerophosphoinositol (16:1) [cell envelope]. PI phospholipase B (1-16:1, 2-18:1), cell envelope (EC 3.1.1.5), encoded by PLB3. PMID 22345606.
- 0.0154365 prot_Q08108 [cytoplasm] + 1-phosphatidyl-1D-myo-inositol (1-18:0, 2-18:1) [cell envelope] + H2O [cell envelope] -> H+ [cell envelope] + oleate [cell envelope] + 1-acylglycerophosphoinositol (18:0) [cell envelope]. PI phospholipase B (1-18:0, 2-18:1), cell envelope (EC 3.1.1.5), encoded by PLB3. PMID 22345606.
- 0.0154365 prot_Q08108 [cytoplasm] + 1-phosphatidyl-1D-myo-inositol (1-18:1, 2-18:1) [cell envelope] + H2O [cell envelope] -> H+ [cell envelope] + oleate [cell envelope] + 1-acylglycerophosphoinositol (18:1) [cell envelope]. PI phospholipase B (1-18:1, 2-18:1), cell envelope (EC 3.1.1.5), encoded by PLB3. PMID 22345606.
- 0.0135558 prot_P36126 [cytoplasm] + H+ [cell envelope] + phosphatidylcholine (1-16:0, 2-16:1) [cell envelope] + H2O [cell envelope] -> choline [cell envelope] + phosphatidate (1-16:0, 2-16:1) [cell envelope]. PC phospholipase D (1-16:0, 2-16:1), cell envelope (EC 3.1.4.4), encoded by SPO14. PMID 22345606. model.S(600,1778) curated (PR #222)
- 0.0135558 prot_P36126 [cytoplasm] + H+ [cell envelope] + H2O [cell envelope] + phosphatidylcholine (1-16:1, 2-16:1) [cell envelope] -> choline [cell envelope] + phosphatidate (1-16:1, 2-16:1) [cell envelope]. PC phospholipase D (1-16:1, 2-16:1), cell envelope (EC 3.1.4.4), encoded by SPO14. PMID 22345606. model.S(600,1779) curated (PR #222)
- 0.0135558 prot_P36126 [cytoplasm] + H+ [cell envelope] + H2O [cell envelope] + phosphatidylcholine (1-18:0, 2-16:1) [cell envelope] -> choline [cell envelope] + phosphatidate (1-18:0, 2-16:1) [cell envelope]. PC phospholipase D (1-18:0, 2-16:1), cell envelope (EC 3.1.4.4), encoded by SPO14. PMID 22345606. model.S(600,1780) curated (PR #222)
- 0.0135558 prot_P36126 [cytoplasm] + H+ [cell envelope] + H2O [cell envelope] + phosphatidylcholine (1-18:1, 2-16:1) [cell envelope] -> choline [cell envelope] + phosphatidate (1-18:1, 2-16:1) [cell envelope]. PC phospholipase D (1-18:1, 2-16:1), cell envelope (EC 3.1.4.4), encoded by SPO14. PMID 22345606. model.S(600,1781) curated (PR #222)
- 0.0135558 prot_P36126 [cytoplasm] + H+ [cell envelope] + H2O [cell envelope] + phosphatidylcholine (1-16:0, 2-18:1) [cell envelope] -> choline [cell envelope] + phosphatidate (1-16:0, 2-18:1) [cell envelope]. PC phospholipase D (1-16:0, 2-18:1), cell envelope (EC 3.1.4.4), encoded by SPO14. PMID 22345606. model.S(600,1782) curated (PR #222)
- 0.0135558 prot_P36126 [cytoplasm] + H+ [cell envelope] + H2O [cell envelope] + phosphatidylcholine (1-16:1, 2-18:1) [cell envelope] -> choline [cell envelope] + phosphatidate (1-16:1, 2-18:1) [cell envelope]. PC phospholipase D (1-16:1, 2-18:1), cell envelope (EC 3.1.4.4), encoded by SPO14. PMID 22345606. model.S(600,1783) curated (PR #222)
- 0.0135558 prot_P36126 [cytoplasm] + H+ [cell envelope] + H2O [cell envelope] + phosphatidylcholine (1-18:0, 2-18:1) [cell envelope] -> choline [cell envelope] + phosphatidate (1-18:0, 2-18:1) [cell envelope]. PC phospholipase D (1-18:0, 2-18:1), cell envelope (EC 3.1.4.4), encoded by SPO14. PMID 22345606. model.S(600,1784) curated (PR #222)
- 0.0135558 prot_P36126 [cytoplasm] + H+ [cell envelope] + H2O [cell envelope] + phosphatidylcholine (1-18:1, 2-18:1) [cell envelope] -> choline [cell envelope] + phosphatidate (1-18:1, 2-18:1) [cell envelope]. PC phospholipase D (1-18:1, 2-18:1), cell envelope (EC 3.1.4.4), encoded by SPO14. PMID 22345606. model.S(600,1785) curated (PR #222)
- 2.50673e-05 prot_Q03649 + H2O + 1-oleoyl-sn-glycerol -> glycerol + H+ + oleate in the cytoplasm. Putative esterase YMR210W (EC 3.1.1.-), encoded by MGL2. added after new annotation (PR #142)
- 0.603846 prot_P32191 [cytoplasm] + FAD [mitochondrion] + glycerol 3-phosphate [mitochondrion] + H+ [mitochondrion] -> dihydroxyacetone phosphate [mitochondrion] + FADH2 [mitochondrion]. glycerol-3-phosphate dehydrogenase (fad) (EC 1.1.5.3), encoded by GUT2. KEGG R00848; MetaNetX MNXR99875. model.S(606,384) curated (PR #222)
- 0.12149 prot_P41911 [cytoplasm] + dihydroxyacetone phosphate [mitochondrion] + H+ [mitochondrion] + NADH [mitochondrion] -> glycerol 3-phosphate [mitochondrion] + NAD [mitochondrion]. glycerol-3-phosphate dehydrogenase (NAD) (EC 1.1.1.8), encoded by GPD2. KEGG R00842; MetaNetX MNXR99876.
- 1.61382 prot_P38221 [cytoplasm] + H+ [endoplasmic reticulum membrane] + phosphatidate (1-16:0, 2-16:1) [endoplasmic reticulum membrane] + CTP [endoplasmic reticulum membrane] -> diphosphate [endoplasmic reticulum membrane] + CDP-diacylglycerol (1-16:0, 2-16:1) [endoplasmic reticulum membrane]. CDP-diacylglycerol synthase (1-16:0, 2-16:1), ER membrane (EC 2.7.7.41), encoded by CDS1. PMID 22345606.
- 1.61382 prot_P38221 [cytoplasm] + diphosphate [endoplasmic reticulum membrane] + CDP-diacylglycerol (1-16:0, 2-16:1) [endoplasmic reticulum membrane] -> H+ [endoplasmic reticulum membrane] + phosphatidate (1-16:0, 2-16:1) [endoplasmic reticulum membrane] + CTP [endoplasmic reticulum membrane]. CDP-diacylglycerol synthase (1-16:0, 2-16:1), ER membrane (reversible) (EC 2.7.7.41), encoded by CDS1. PMID 22345606.
- 1.61382 prot_P38221 [cytoplasm] + H+ [endoplasmic reticulum membrane] + phosphatidate (1-16:1, 2-16:1) [endoplasmic reticulum membrane] + CTP [endoplasmic reticulum membrane] -> diphosphate [endoplasmic reticulum membrane] + CDP-diacylglycerol (1-16:1, 2-16:1) [endoplasmic reticulum membrane]. CDP-diacylglycerol synthase (1-16:1, 2-16:1), ER membrane (EC 2.7.7.41), encoded by CDS1. PMID 22345606.
- 1.61382 prot_P38221 [cytoplasm] + diphosphate [endoplasmic reticulum membrane] + CDP-diacylglycerol (1-16:1, 2-16:1) [endoplasmic reticulum membrane] -> H+ [endoplasmic reticulum membrane] + phosphatidate (1-16:1, 2-16:1) [endoplasmic reticulum membrane] + CTP [endoplasmic reticulum membrane]. CDP-diacylglycerol synthase (1-16:1, 2-16:1), ER membrane (reversible) (EC 2.7.7.41), encoded by CDS1. PMID 22345606.
- 1.61382 prot_P38221 [cytoplasm] + H+ [endoplasmic reticulum membrane] + phosphatidate (1-18:0, 2-16:1) [endoplasmic reticulum membrane] + CTP [endoplasmic reticulum membrane] -> diphosphate [endoplasmic reticulum membrane] + CDP-diacylglycerol (1-18:0, 2-16:1) [endoplasmic reticulum membrane]. CDP-diacylglycerol synthase (1-18:0, 2-16:1), ER membrane (EC 2.7.7.41), encoded by CDS1. PMID 22345606.
- 1.61382 prot_P38221 [cytoplasm] + diphosphate [endoplasmic reticulum membrane] + CDP-diacylglycerol (1-18:0, 2-16:1) [endoplasmic reticulum membrane] -> H+ [endoplasmic reticulum membrane] + phosphatidate (1-18:0, 2-16:1) [endoplasmic reticulum membrane] + CTP [endoplasmic reticulum membrane]. CDP-diacylglycerol synthase (1-18:0, 2-16:1), ER membrane (reversible) (EC 2.7.7.41), encoded by CDS1. PMID 22345606.
- 1.61382 prot_P38221 [cytoplasm] + H+ [endoplasmic reticulum membrane] + phosphatidate (1-18:1, 2-16:1) [endoplasmic reticulum membrane] + CTP [endoplasmic reticulum membrane] -> diphosphate [endoplasmic reticulum membrane] + CDP-diacylglycerol (1-18:1, 2-16:1) [endoplasmic reticulum membrane]. CDP-diacylglycerol synthase (1-18:1, 2-16:1), ER membrane (EC 2.7.7.41), encoded by CDS1. PMID 22345606.
- 1.61382 prot_P38221 [cytoplasm] + diphosphate [endoplasmic reticulum membrane] + CDP-diacylglycerol (1-18:1, 2-16:1) [endoplasmic reticulum membrane] -> H+ [endoplasmic reticulum membrane] + phosphatidate (1-18:1, 2-16:1) [endoplasmic reticulum membrane] + CTP [endoplasmic reticulum membrane]. CDP-diacylglycerol synthase (1-18:1, 2-16:1), ER membrane (reversible) (EC 2.7.7.41), encoded by CDS1. PMID 22345606.
- 1.61382 prot_P38221 [cytoplasm] + H+ [endoplasmic reticulum membrane] + phosphatidate (1-16:0, 2-18:1) [endoplasmic reticulum membrane] + CTP [endoplasmic reticulum membrane] -> diphosphate [endoplasmic reticulum membrane] + CDP-diacylglycerol (1-16:0, 2-18:1) [endoplasmic reticulum membrane]. CDP-diacylglycerol synthase (1-16:0, 2-18:1), ER membrane (EC 2.7.7.41), encoded by CDS1. PMID 22345606.
- 1.61382 prot_P38221 [cytoplasm] + diphosphate [endoplasmic reticulum membrane] + CDP-diacylglycerol (1-16:0, 2-18:1) [endoplasmic reticulum membrane] -> H+ [endoplasmic reticulum membrane] + phosphatidate (1-16:0, 2-18:1) [endoplasmic reticulum membrane] + CTP [endoplasmic reticulum membrane]. CDP-diacylglycerol synthase (1-16:0, 2-18:1), ER membrane (reversible) (EC 2.7.7.41), encoded by CDS1. PMID 22345606.
- 1.61382 prot_P38221 [cytoplasm] + H+ [endoplasmic reticulum membrane] + phosphatidate (1-16:1, 2-18:1) [endoplasmic reticulum membrane] + CTP [endoplasmic reticulum membrane] -> diphosphate [endoplasmic reticulum membrane] + CDP-diacylglycerol (1-16:1, 2-18:1) [endoplasmic reticulum membrane]. CDP-diacylglycerol synthase (1-16:1, 2-18:1), ER membrane (EC 2.7.7.41), encoded by CDS1. PMID 22345606.
- 1.61382 prot_P38221 [cytoplasm] + diphosphate [endoplasmic reticulum membrane] + CDP-diacylglycerol (1-16:1, 2-18:1) [endoplasmic reticulum membrane] -> H+ [endoplasmic reticulum membrane] + phosphatidate (1-16:1, 2-18:1) [endoplasmic reticulum membrane] + CTP [endoplasmic reticulum membrane]. CDP-diacylglycerol synthase (1-16:1, 2-18:1), ER membrane (reversible) (EC 2.7.7.41), encoded by CDS1. PMID 22345606.
- 1.61382 prot_P38221 [cytoplasm] + H+ [endoplasmic reticulum membrane] + phosphatidate (1-18:0, 2-18:1) [endoplasmic reticulum membrane] + CTP [endoplasmic reticulum membrane] -> diphosphate [endoplasmic reticulum membrane] + CDP-diacylglycerol (1-18:0, 2-18:1) [endoplasmic reticulum membrane]. CDP-diacylglycerol synthase (1-18:0, 2-18:1), ER membrane (EC 2.7.7.41), encoded by CDS1. PMID 22345606.
- 1.61382 prot_P38221 [cytoplasm] + diphosphate [endoplasmic reticulum membrane] + CDP-diacylglycerol (1-18:0, 2-18:1) [endoplasmic reticulum membrane] -> H+ [endoplasmic reticulum membrane] + phosphatidate (1-18:0, 2-18:1) [endoplasmic reticulum membrane] + CTP [endoplasmic reticulum membrane]. CDP-diacylglycerol synthase (1-18:0, 2-18:1), ER membrane (reversible) (EC 2.7.7.41), encoded by CDS1. PMID 22345606.
- 1.61382 prot_P38221 [cytoplasm] + H+ [endoplasmic reticulum membrane] + phosphatidate (1-18:1, 2-18:1) [endoplasmic reticulum membrane] + CTP [endoplasmic reticulum membrane] -> diphosphate [endoplasmic reticulum membrane] + CDP-diacylglycerol (1-18:1, 2-18:1) [endoplasmic reticulum membrane]. CDP-diacylglycerol synthase (1-18:1, 2-18:1), ER membrane (EC 2.7.7.41), encoded by CDS1. PMID 22345606.
- 1.61382 prot_P38221 [cytoplasm] + diphosphate [endoplasmic reticulum membrane] + CDP-diacylglycerol (1-18:1, 2-18:1) [endoplasmic reticulum membrane] -> H+ [endoplasmic reticulum membrane] + phosphatidate (1-18:1, 2-18:1) [endoplasmic reticulum membrane] + CTP [endoplasmic reticulum membrane]. CDP-diacylglycerol synthase (1-18:1, 2-18:1), ER membrane (reversible) (EC 2.7.7.41), encoded by CDS1. PMID 22345606.
- 38.3757 prot_Q12382 [cytoplasm] + H+ [endoplasmic reticulum membrane] + diglyceride (1-16:0, 2-16:1) [endoplasmic reticulum membrane] + CTP [endoplasmic reticulum membrane] -> phosphatidate (1-16:0, 2-16:1) [endoplasmic reticulum membrane] + CDP [endoplasmic reticulum membrane]. DAG kinase (1-16:0, 2-16:1), ER membrane (EC 2.7.1.174), encoded by DGK1. PMID 22345606. model.S(1281,1204) curated (PR #222)
- 38.3757 prot_Q12382 [cytoplasm] + H+ [endoplasmic reticulum membrane] + diglyceride (1-16:1, 2-16:1) [endoplasmic reticulum membrane] + CTP [endoplasmic reticulum membrane] -> phosphatidate (1-16:1, 2-16:1) [endoplasmic reticulum membrane] + CDP [endoplasmic reticulum membrane]. DAG kinase (1-16:1, 2-16:1), ER membrane (EC 2.7.1.174), encoded by DGK1. PMID 22345606. model.S(1281,1205) curated (PR #222)
- 38.3757 prot_Q12382 [cytoplasm] + H+ [endoplasmic reticulum membrane] + diglyceride (1-18:0, 2-16:1) [endoplasmic reticulum membrane] + CTP [endoplasmic reticulum membrane] -> phosphatidate (1-18:0, 2-16:1) [endoplasmic reticulum membrane] + CDP [endoplasmic reticulum membrane]. DAG kinase (1-18:0, 2-16:1), ER membrane (EC 2.7.1.174), encoded by DGK1. PMID 22345606. model.S(1281,1206) curated (PR #222)
- 38.3757 prot_Q12382 [cytoplasm] + H+ [endoplasmic reticulum membrane] + diglyceride (1-18:1, 2-16:1) [endoplasmic reticulum membrane] + CTP [endoplasmic reticulum membrane] -> phosphatidate (1-18:1, 2-16:1) [endoplasmic reticulum membrane] + CDP [endoplasmic reticulum membrane]. DAG kinase (1-18:1, 2-16:1), ER membrane (EC 2.7.1.174), encoded by DGK1. PMID 22345606. model.S(1281,1207) curated (PR #222)
- 38.3757 prot_Q12382 [cytoplasm] + H+ [endoplasmic reticulum membrane] + diglyceride (1-16:0, 2-18:1) [endoplasmic reticulum membrane] + CTP [endoplasmic reticulum membrane] -> phosphatidate (1-16:0, 2-18:1) [endoplasmic reticulum membrane] + CDP [endoplasmic reticulum membrane]. DAG kinase (1-16:0, 2-18:1), ER membrane (EC 2.7.1.174), encoded by DGK1. PMID 22345606. model.S(1281,1208) curated (PR #222)
- 38.3757 prot_Q12382 [cytoplasm] + H+ [endoplasmic reticulum membrane] + diglyceride (1-16:1, 2-18:1) [endoplasmic reticulum membrane] + CTP [endoplasmic reticulum membrane] -> phosphatidate (1-16:1, 2-18:1) [endoplasmic reticulum membrane] + CDP [endoplasmic reticulum membrane]. DAG kinase (1-16:1, 2-18:1), ER membrane (EC 2.7.1.174), encoded by DGK1. PMID 22345606. model.S(1281,1209) curated (PR #222)
- 38.3757 prot_Q12382 [cytoplasm] + H+ [endoplasmic reticulum membrane] + diglyceride (1-18:0, 2-18:1) [endoplasmic reticulum membrane] + CTP [endoplasmic reticulum membrane] -> phosphatidate (1-18:0, 2-18:1) [endoplasmic reticulum membrane] + CDP [endoplasmic reticulum membrane]. DAG kinase (1-18:0, 2-18:1), ER membrane (EC 2.7.1.174), encoded by DGK1. PMID 22345606. model.S(1281,1210) curated (PR #222)
- 38.3757 prot_Q12382 [cytoplasm] + H+ [endoplasmic reticulum membrane] + diglyceride (1-18:1, 2-18:1) [endoplasmic reticulum membrane] + CTP [endoplasmic reticulum membrane] -> phosphatidate (1-18:1, 2-18:1) [endoplasmic reticulum membrane] + CDP [endoplasmic reticulum membrane]. DAG kinase (1-18:1, 2-18:1), ER membrane (EC 2.7.1.174), encoded by DGK1. PMID 22345606. model.S(1281,1211) curated (PR #222)
- 13.7439 prot_P08456 [cytoplasm] + CDP-diacylglycerol (1-18:1, 2-18:1) [endoplasmic reticulum membrane] + L-serine [endoplasmic reticulum membrane] -> 2 H+ [endoplasmic reticulum membrane] + CMP [endoplasmic reticulum membrane] + phosphatidyl-L-serine (1-18:1, 2-18:1) [endoplasmic reticulum membrane]. PS synthase (1-18:1, 2-18:1), ER membrane (EC 2.7.8.8), encoded by CHO1. PMID 22345606. model.S(1281,1145) curated (PR #222)

Subsystem: Glycerophospholipid metabolism